# 2-Oxocarboxylic acid metabolism - Megamonas hypermegale
KEGG pathway mhg01210
Organism: Megamonas hypermegale (Prokaryotes > Bacteria > other Bacillota > Megamonas)
Derived from the reference map by orthology, which does not show that the pathway is active here.
Class: Pathway map

[Valine/isoleucine biosynthesis, pyruvate => valine / 2-oxobutanoate => isoleucine (module M00019, complete in this genome)]
(1) Pyruvate => (S)-2-Acetolactate. (S)-2-Acetolactate + CO2 <=> 2 Pyruvate (R00226, EC 2.2.1.6). Catalysed by acetolactate synthase I/II/III large subunit: MHY_23730; acetolactate synthase I/III small subunit: MHY_23720.
(2) (S)-2-Acetolactate <=> 3-Hydroxy-3-methyl-2-oxobutanoic acid (R05071, EC 1.1.1.86). Catalysed by ketol-acid reductoisomerase: MHY_23740.
(3) 3-Hydroxy-3-methyl-2-oxobutanoic acid => (R)-2,3-Dihydroxy-3-methylbutanoate. (R)-2,3-Dihydroxy-3-methylbutanoate + NADP+ <=> 3-Hydroxy-3-methyl-2-oxobutanoic acid + NADPH + H+ (R04440, EC 1.1.1.86). Catalysed by ketol-acid reductoisomerase: MHY_23740.
Alternative to steps 2-3: (S)-2-Acetolactate => (R)-2,3-Dihydroxy-3-methylbutanoate. (R)-2,3-Dihydroxy-3-methylbutanoate + NADP+ <=> (S)-2-Acetolactate + NADPH + H+ (R04439, EC 1.1.1.86). Catalysed by ketol-acid reductoisomerase: MHY_23740.
(4) (R)-2,3-Dihydroxy-3-methylbutanoate => 3-Methyl-2-oxobutanoic acid. (R)-2,3-Dihydroxy-3-methylbutanoate <=> 3-Methyl-2-oxobutanoic acid + H2O (R04441, EC 4.2.1.9). Catalysed by dihydroxy-acid dehydratase: MHY_03040.
(5) 3-Methyl-2-oxobutanoic acid <=> L-Valine. L-Valine + 2-Oxoglutarate <=> 3-Methyl-2-oxobutanoic acid + L-Glutamate (R01214, EC 2.6.1.42). Catalysed by branched-chain amino acid aminotransferase: MHY_17420.
(6) New starting compound: 2-Oxobutanoate => (S)-2-Aceto-2-hydroxybutanoate. Pyruvate + 2-Oxobutanoate <=> (S)-2-Aceto-2-hydroxybutanoate + CO2 (R08648, EC 2.2.1.6). Catalysed by acetolactate synthase I/II/III large subunit: MHY_23730; acetolactate synthase I/III small subunit: MHY_23720.
(7) (S)-2-Aceto-2-hydroxybutanoate <=> (R)-3-Hydroxy-3-methyl-2-oxopentanoate (R05069, EC 1.1.1.86). Catalysed by ketol-acid reductoisomerase: MHY_23740.
(8) (R)-3-Hydroxy-3-methyl-2-oxopentanoate => (R)-2,3-Dihydroxy-3-methylpentanoate. (R)-2,3-Dihydroxy-3-methylpentanoate + NADP+ <=> (R)-3-Hydroxy-3-methyl-2-oxopentanoate + NADPH + H+ (R05068, EC 1.1.1.86). Catalysed by ketol-acid reductoisomerase: MHY_23740.
(9) (R)-2,3-Dihydroxy-3-methylpentanoate => (S)-3-Methyl-2-oxopentanoic acid. (R)-2,3-Dihydroxy-3-methylpentanoate <=> (S)-3-Methyl-2-oxopentanoic acid + H2O (R05070, EC 4.2.1.9). Catalysed by dihydroxy-acid dehydratase: MHY_03040.
(10) (S)-3-Methyl-2-oxopentanoic acid <=> L-Isoleucine. L-Isoleucine + 2-Oxoglutarate <=> (S)-3-Methyl-2-oxopentanoic acid + L-Glutamate (R02199, EC 2.6.1.42). Catalysed by branched-chain amino acid aminotransferase: MHY_17420.

[Ornithine biosynthesis, glutamate => ornithine (module M00028, partly present)]
(1) L-Glutamate => N-Acetyl-L-glutamate. Acetyl-CoA + L-Glutamate <=> CoA + N-Acetyl-L-glutamate (R00259, EC 2.3.1.1). Catalysed by amino-acid N-acetyltransferase: MHY_11960; glutamate N-acetyltransferase / amino-acid N-acetyltransferase: MHY_20710.
(2) N-Acetyl-L-glutamate => N-Acetyl-L-glutamate 5-phosphate. Reaction R02649. No gene is listed for this step.
(3) N-Acetyl-L-glutamate 5-phosphate => N-Acetyl-L-glutamate 5-semialdehyde. N-Acetyl-L-glutamate 5-semialdehyde + Orthophosphate + NADP+ <=> N-Acetyl-L-glutamate 5-phosphate + NADPH + H+ (R03443, EC 1.2.1.38). Catalysed by N-acetyl-gamma-glutamyl-phosphate reductase: MHY_20700.
(4) N-Acetyl-L-glutamate 5-semialdehyde => N-Acetylornithine. N-Acetylornithine + 2-Oxoglutarate <=> N-Acetyl-L-glutamate 5-semialdehyde + L-Glutamate (R02283, EC 2.6.1.11). Catalysed by acetylornithine/N-succinyldiaminopimelate aminotransferase: MHY_20740.
(5) N-Acetylornithine => L-Ornithine. N-Acetylornithine + L-Glutamate <=> L-Ornithine + N-Acetyl-L-glutamate (R02282, EC 2.3.1.35). Catalysed by glutamate N-acetyltransferase / amino-acid N-acetyltransferase: MHY_20710.

[Leucine biosynthesis, 2-oxoisovalerate => 2-oxoisocaproate (module M00432, partly present)]
(1) 3-Methyl-2-oxobutanoic acid + Acetyl-CoA => alpha-Isopropylmalate. alpha-Isopropylmalate + CoA <=> Acetyl-CoA + 3-Methyl-2-oxobutanoic acid + H2O (R01213, EC 2.3.3.13). Catalysed by 2-isopropylmalate synthase: MHY_03050.
(2) alpha-Isopropylmalate => (2R,3S)-3-Isopropylmalate. alpha-Isopropylmalate <=> 2-Isopropylmaleate + H2O (R03968, EC 4.2.1.33). Catalysed by 3-isopropylmalate/(R)-2-methylmalate dehydratase large subunit: MHY_03060; 3-isopropylmalate/(R)-2-methylmalate dehydratase small subunit: MHY_03070. Then: (2R,3S)-3-Isopropylmalate <=> 2-Isopropylmaleate + H2O (R04001, EC 4.2.1.33). Catalysed by 3-isopropylmalate/(R)-2-methylmalate dehydratase large subunit: MHY_03060; 3-isopropylmalate/(R)-2-methylmalate dehydratase small subunit: MHY_03070.
(3) (2R,3S)-3-Isopropylmalate => 4-Methyl-2-oxopentanoate. Reaction R04426 then R01652. No gene is listed for this step.

[Citrate cycle, first carbon oxidation, oxaloacetate => 2-oxoglutarate (module M00010, partly present)]
(1) Oxaloacetate + Acetyl-CoA => Citrate. Citrate + CoA <=> Acetyl-CoA + H2O + Oxaloacetate (R00351, EC 2.3.3.5). Catalysed by 2-methylcitrate synthase: MHY_29130, MHY_29140.
(2) Citrate => Isocitrate. Reaction R01325 then R01900 or R01324. No gene is listed for this step.
(3) Isocitrate => 2-Oxoglutarate. Isocitrate + NAD+ <=> 2-Oxoglutarate + CO2 + NADH + H+ (R00709, EC 1.1.1.41). Catalysed by isocitrate dehydrogenase (NAD+): MHY_29150.

[Further reactions]
(R)-2-Methylmalate => 2-Methylmaleate. (R)-2-Methylmalate <=> 2-Methylmaleate + H2O (R03896, EC 4.2.1.35). Catalysed by 3-isopropylmalate/(R)-2-methylmalate dehydratase large subunit: MHY_03060; 3-isopropylmalate/(R)-2-methylmalate dehydratase small subunit: MHY_03070.
2-Methylmaleate => D-erythro-3-Methylmalate. 2-Methylmaleate + H2O <=> D-erythro-3-Methylmalate (R03898, EC 4.2.1.35). Catalysed by 3-isopropylmalate/(R)-2-methylmalate dehydratase large subunit: MHY_03060; 3-isopropylmalate/(R)-2-methylmalate dehydratase small subunit: MHY_03070.
L-Aspartate => 4-Phospho-L-aspartate. ATP + L-Aspartate <=> ADP + 4-Phospho-L-aspartate (R00480, EC 2.7.2.4). Catalysed by aspartate kinase: MHY_10330.
4-Phospho-L-aspartate => L-Aspartate 4-semialdehyde. L-Aspartate 4-semialdehyde + Orthophosphate + NADP+ <=> 4-Phospho-L-aspartate + NADPH + H+ (R02291, EC 1.2.1.11). Catalysed by aspartate-semialdehyde dehydrogenase: MHY_17250.
2-Oxoglutarate => Succinyl-CoA. 2 Reduced ferredoxin + Succinyl-CoA + CO2 + 2 H+ <=> 2 Oxidized ferredoxin + 2-Oxoglutarate + CoA (R01197, EC 1.2.7.11, 1.2.7.3). Catalysed by 2-oxoglutarate/2-oxoacid ferredoxin oxidoreductase subunit alpha: MHY_05380; 2-oxoglutarate/2-oxoacid ferredoxin oxidoreductase subunit beta: MHY_05390; 2-oxoglutarate ferredoxin oxidoreductase subunit gamma: MHY_05400.
2-Oxoglutarate => Succinyl-CoA. 2-Oxoglutarate + CoA + NAD+ <=> Succinyl-CoA + CO2 + NADH + H+ (R08549, EC 1.2.1.105). Catalysed by dihydrolipoyl dehydrogenase: MHY_28860.
2-Oxoadipate => Glutaryl-CoA. 2-Oxoadipate + CoA + NAD+ <=> Glutaryl-CoA + CO2 + NADH + H+ (R01933, EC 1.2.1.-). Catalysed by dihydrolipoyl dehydrogenase: MHY_28860.
Pyruvate => Acetyl-CoA. Pyruvate + CoA + NAD+ <=> Acetyl-CoA + CO2 + NADH + H+ (R00209, EC 1.2.1.104). Catalysed by dihydrolipoyl dehydrogenase: MHY_28860.
Pyruvate => Acetyl-CoA. 2 Reduced ferredoxin + Acetyl-CoA + CO2 + 2 H+ <=> 2 Oxidized ferredoxin + Pyruvate + CoA (R01196, EC 1.2.7.11). Catalysed by 2-oxoglutarate/2-oxoacid ferredoxin oxidoreductase subunit alpha: MHY_05380; 2-oxoglutarate/2-oxoacid ferredoxin oxidoreductase subunit beta: MHY_05390.
3-Methyl-2-oxobutanoic acid => 2-Methylpropanoyl-CoA. 3-Methyl-2-oxobutanoic acid + CoA + NAD+ <=> 2-Methylpropanoyl-CoA + CO2 + NADH + H+ (R01210, EC 1.2.1.25). Catalysed by dihydrolipoyl dehydrogenase: MHY_28860.
2-Oxobutanoate <=> (S)-2-Aminobutanoate. (S)-2-Aminobutanoate + 2-Oxoglutarate <=> 2-Oxobutanoate + L-Glutamate (R10991, EC 2.6.1.42). Catalysed by branched-chain amino acid aminotransferase: MHY_17420.
(S)-3-Methyl-2-oxopentanoic acid => (S)-2-Methylbutanoyl-CoA. (S)-3-Methyl-2-oxopentanoic acid + CoA + NAD+ <=> (S)-2-Methylbutanoyl-CoA + CO2 + NADH + H+ (R03171, EC 1.2.1.25). Catalysed by dihydrolipoyl dehydrogenase: MHY_28860.
alpha-Isopropylmalate => (2R,3S)-3-Isopropylmalate. (2R,3S)-3-Isopropylmalate <=> alpha-Isopropylmalate (R10170, EC 4.2.1.33). Catalysed by 3-isopropylmalate/(R)-2-methylmalate dehydratase large subunit: MHY_03060; 3-isopropylmalate/(R)-2-methylmalate dehydratase small subunit: MHY_03070.
4-Methyl-2-oxopentanoate <=> L-Leucine. L-Leucine + 2-Oxoglutarate <=> 4-Methyl-2-oxopentanoate + L-Glutamate (R01090, EC 2.6.1.42). Catalysed by branched-chain amino acid aminotransferase: MHY_17420.
4-Methyl-2-oxopentanoate => 3-Methylbutanoyl-CoA. 4-Methyl-2-oxopentanoate + CoA + NAD+ <=> 3-Methylbutanoyl-CoA + CO2 + NADH + H+ (R01651, EC 1.2.1.25). Catalysed by dihydrolipoyl dehydrogenase: MHY_28860.
2-(2'-Methylthio)ethylmalic acid <=> 3-(2'-Methylthio)ethylmalic acid (R08620, EC 4.2.1.170). Catalysed by 3-isopropylmalate/(R)-2-methylmalate dehydratase large subunit: MHY_03060.
Links 2-Oxo-5-methylthiopentanoic acid and Homomethionine. 2-Oxo-5-methylthiopentanoic acid + L-Amino acid <=> Homomethionine + 2-Oxo acid (R08622, EC 2.6.1.-). Catalysed by branched-chain amino acid aminotransferase: MHY_17420.
2-(3'-Methylthio)propylmalic acid <=> 3-(3'-Methylthio)propylmalic acid (R08624, EC 4.2.1.170). Catalysed by 3-isopropylmalate/(R)-2-methylmalate dehydratase large subunit: MHY_03060.
Links 2-Oxo-6-methylthiohexanoic acid and Dihomomethionine. 2-Oxo-6-methylthiohexanoic acid + L-Amino acid <=> Dihomomethionine + 2-Oxo acid (R08626, EC 2.6.1.-). Catalysed by branched-chain amino acid aminotransferase: MHY_17420.
2-(4'-Methylthio)butylmalic acid <=> 3-(4'-Methylthio)butylmalic acid (R08628, EC 4.2.1.170). Catalysed by 3-isopropylmalate/(R)-2-methylmalate dehydratase large subunit: MHY_03060.
2-(5'-Methylthio)pentylmalic acid <=> 3-(5'-Methylthio)pentylmalic acid (R08634, EC 4.2.1.170). Catalysed by 3-isopropylmalate/(R)-2-methylmalate dehydratase large subunit: MHY_03060.
2-(6'-Methylthio)hexylmalic acid <=> 3-(6'-Methylthio)hexylmalic acid (R08641, EC 4.2.1.170). Catalysed by 3-isopropylmalate/(R)-2-methylmalate dehydratase large subunit: MHY_03060.
2-(7'-Methylthio)heptylmalic acid <=> 3-(7'-Methylthio)heptylmalic acid (R08645, EC 4.2.1.170). Catalysed by 3-isopropylmalate/(R)-2-methylmalate dehydratase large subunit: MHY_03060.

[Modules complete in this genome]
Valine/isoleucine biosynthesis, pyruvate => valine / 2-oxobutanoate => isoleucine (M00019)
